Riboflavin metabolism in Staphylococcus aureus
Subsystem of 1280.0 (lanl/friendlyNets), a genome-scale metabolic model of Staphylococcus aureus. It holds 9 reactions and 5 genes.
The model file names no subsystems; reactions are grouped by the subsystem or pathway that their identifiers have in BiGG, VMH, KEGG or MetaCyc, so a group may be only a fragment of its pathway.

- D-Ribulose5-phosphate -> Formate + 3-4-dihydroxy-2-butanone4-phosphate + H+ in the cytosol. D-ribulose 5-phosphate formate-lyase (L-3,4-dihydroxybutan-2-one 4-phosphate-forming) (EC 4.1.99.12), encoded by WP_001159022.1.
- 4--1-D-Ribitylamino-5-aminouracil + 3-4-dihydroxy-2-butanone4-phosphate -> 6-7-Dimethyl-8--1-D-ribityllumazine + 2 H2O + Phosphate + H+ in the cytosol. 5-amino-6-(D-ribitylamino)uracil butanedionetransferase (EC 2.5.1.78), encoded by WP_001008551.1.
- H+ + 2 6-7-Dimethyl-8--1-D-ribityllumazine -> Riboflavin + 4--1-D-Ribitylamino-5-aminouracil in the cytosol. 6,7-Dimethyl-8-(1-D-ribityl)lumazine:6,7-dimethyl-8-(1-D-ribityl)lumazine 2,3-butanediyltransferase (EC 2.5.1.9), encoded by WP_000493892.1.
- Riboflavin + ATP -> FMN + ADP + H+ in the cytosol. ATP:riboflavin 5'-phosphotransferase (EC 2.7.1.26), encoded by WP_000864185.1.
- ATP + FMN -> PPi + FAD in the cytosol. ATP:FMN adenylyltransferase (EC 2.7.7.2), encoded by WP_000864185.1.
- GTP + 3 H2O -> 2,5-Diamino-6-(5'-phosphoribosylamino)-4-pyrimidineone + PPi + Formate + 3 H+ in the cytosol. GTP 7,8-8,9-dihydrolase (diphosphate-forming) (EC 3.5.4.25), encoded by WP_001159022.1.
- H2O + H+ + 2,5-Diamino-6-(5'-phosphoribosylamino)-4-pyrimidineone -> 5-Amino-6--5-phosphoribosylaminouracil + NH3 in the cytosol. 2,5-Diamino-6-hydroxy-4-(5-phosphoribosylamino)-pyrimidine 2-aminohydrolase (EC 3.5.4.26), encoded by WP_000077344.1.
- 5-Amino-6--5-phosphoribitylaminouracil + NADP <-> NADPH + H+ + 5-Amino-6--5-phosphoribosylaminouracil in the cytosol. 5-amino-6-(5-phosphoribitylamino)uracil:NADP+ 1'-oxidoreductase (EC 1.1.1.193), encoded by WP_000077344.1.
- 2,5-diamino-6-ribitylamino-4(3H)-pyrimidinone 5'-phosphate + H2O + H+ -> NH3 + 5-Amino-6--5-phosphoribitylaminouracil in the cytosol. 2,5-diamino-6-ribitylamino-4(3H)-pyrimidinone 5'-phosphate deaminase (EC 3.5.4.-), encoded by WP_000077344.1.

Genes: WP_001159022.1, WP_000864185.1, WP_001008551.1, WP_000493892.1, WP_000077344.1